Lipopolysaccharide Biosynthesis / Recycling in Borreliella valaisiana Tom4006
Subsystem of KBase model GCF_000739475.1, a genome-scale metabolic model of Borreliella valaisiana Tom4006. It holds 10 reactions.
The model file names no subsystems; reactions are grouped by the subsystem or pathway that their identifiers have in BiGG, VMH, KEGG or MetaCyc, so a group may be only a fragment of its pathway.

reaction | equation | compartment | EC | gene rule | PMID
LPS heptose kinase I (LPS core synthesis) | ATP + heptosyl-heptosyl-kdo2-lipidA -> ADP + 4 H+ + phospho-heptosyl-heptosyl-kdo2-lipidA | cytosol | - | - | -
heptosyltransferase III (LPS core synthesis) | ADP-L-glycero-D-manno-heptose + phospho-heptosyl-heptosyl-kdo2-lipidA -> ADP + heptosyl-phospho-heptosyl-heptosyl-kdo2-lipidA | cytosol | - | - | -
LPS heptose kinase II (LPS core synthesis) | ATP + heptosyl-phospho-heptosyl-heptosyl-kdo2-lipidA -> ADP + H+ + phospho-heptosyl-phospho-heptosyl-heptosyl-kdo2-lipidA | cytosol | - | - | -
3-deoxy-D-manno-octulosonic acid transferase III (LPS core biosynthesis) | CMP-KDO + phospho-heptosyl-phospho-heptosyl-heptosyl-kdo2-lipidA -> CMP + H+ + kdo-phospho-heptosyl-phospho-heptosyl-heptosyl-kdo2-lipidA | cytosol | - | - | -
rhamnosyltransferase I (LPS core biosynthesis) | 4 H+ + dTDP-rhamnose + kdo-phospho-heptosyl-phospho-heptosyl-heptosyl-kdo2-lipidA -> dTDP + inner core oligosaccharide lipid A | cytosol | - | - | -
glucosyltransferase I (LPS core synthesis) | UDP-glucose + inner core oligosaccharide lipid A -> UDP + 4 H+ + glucosyl-inner core oligosaccharide lipid A | cytosol | - | - | -
galactosyltransferase I (LPS core synthesis) | UDP-glucose + glucosyl-inner core oligosaccharide lipid A -> UDP + galactosyl-glucosyl-inner core oligosaccharide lipid A | cytosol | - | - | -
glucosyltransferase II (LPS core synthesis) | UDP-glucose + galactosyl-glucosyl-inner core oligosaccharide lipid A -> UDP + glucosyl-galactosyl-glucosyl-inner core oligosaccharide lipid A | cytosol | - | - | -
glucosyltransferase III (LPS core synthesis) | UDP-glucose + glucosyl-galactosyl-glucosyl-inner core oligosaccharide lipid A -> UDP + glucosyl-glucosyl-galactosyl-glucosyl-inner core oligosaccharide lipid A | cytosol | - | - | -
heptosyltransferase IV (LPS core synthesis) | ADP-L-glycero-D-manno-heptose + glucosyl-glucosyl-galactosyl-glucosyl-inner core oligosaccharide lipid A -> ADP + core oligosaccharide lipid A | cytosol | - | - | -